Microcystis_aeruginosa_PCC_9807_net_KBase_model (jackmeersman/ComputationalBiologyResearch): Citrate cycle (TCA cycle)
Organism: Microcystis aeruginosa PCC 9807
9 reactions and 10 genes.
The model file names no subsystems; reactions are grouped by the subsystem or pathway that their identifiers have in BiGG, VMH, KEGG or MetaCyc, so a group may be only a fragment of its pathway.

reaction | equation | compartment | EC | gene rule | PMID
(S)-malate:NAD+ oxidoreductase | NAD + L-Malate ⇌ NADH + Oxaloacetate + H+ | cytosol_0 | 1.1.1.299, 1.1.1.37 | ((kb|g.24954.CDS.1724)) or ((kb|g.24954.CDS.1724)) | -
acetyl CoA oxaloacetate C acetyltransferase thioester hydrolysing | H2O + Acetyl-CoA + Oxaloacetate → CoA + H+ + Citrate | cytosol_0 | 2.3.3.1, 2.3.3.16, 2.3.3.3 | ((kb|g.24954.CDS.2834)) or ((kb|g.24954.CDS.235)) | -
citrate hydro lyase cis aconitate forming | Citrate ⇌ H2O + cis-Aconitate | cytosol_0 | 4.2.1.3, 4.2.1.4 | kb|g.24954.CDS.4835 or kb|g.24954.CDS.4123 | -
isocitrate hydro lyase cis aconitate forming | Isocitrate ⇌ H2O + cis-Aconitate | cytosol_0 | 4.2.1.3 | kb|g.24954.CDS.4123 or kb|g.24954.CDS.4835 | -
Succinate:CoA ligase (ADP-forming) | ATP + CoA + Succinate ⇌ ADP + Phosphate + Succinyl-CoA | cytosol_0 | 6.2.1.5 | (kb|g.24954.CDS.640) and (kb|g.24954.CDS.740) | -
Isocitrate:NAD+ oxidoreductase (decarboxylating) | NAD + Isocitrate → NADH + CO2 + 2-Oxoglutarate | cytosol_0 | 1.1.1.286, 1.1.1.41 | kb|g.24954.CDS.336 | -
S malate hydro lyase fumarate forming | L-Malate ⇌ H2O + Fumarate | cytosol_0 | 4.2.1.2 | kb|g.24954.CDS.2669 | -
Isocitrate:NADP+ oxidoreductase (decarboxylating) | NADP + Isocitrate ⇌ NADPH + H+ + Oxalosuccinate | cytosol_0 | 1.1.1.42 | kb|g.24954.CDS.5085 | -
oxalosuccinate carboxy lyase 2 oxoglutarate forming | H+ + Oxalosuccinate → CO2 + 2-Oxoglutarate | cytosol_0 | 1.1.1.42, 4.1.1.- | kb|g.24954.CDS.5085 | -

Genes: kb|g.24954.CDS.5085, kb|g.24954.CDS.1724, kb|g.24954.CDS.640, kb|g.24954.CDS.740, kb|g.24954.CDS.336, kb|g.24954.CDS.2669, kb|g.24954.CDS.4123, kb|g.24954.CDS.4835, kb|g.24954.CDS.2834, kb|g.24954.CDS.235